One subsystem of KBase model GCF_000196095.1, a genome-scale metabolic model of Vibrio parahaemolyticus RIMD 2210633: 4 reactions and 6 genes.
The model file names no subsystems; reactions are grouped by the subsystem or pathway that their identifiers have in BiGG, VMH, KEGG or MetaCyc, so a group may be only a fragment of its pathway.

- Acetyl-CoA + Maltose → CoA + Acetyl-maltose in the cytosol. Acetyl-CoA:maltose O-acetyltransferase (EC 2.3.1.79), encoded by VP_RS20605 [VPA1135].
- NAD + D-mannitol-1-phosphate ⇌ NADH + H+ + D-fructose-6-phosphate in the cytosol. D-Mannitol-1-phosphate:NAD+ 5-oxidoreductase (EC 1.1.1.17), encoded by VP_RS01780 [VP0369].
- H2O + Arbutin-6P ⇌ D-glucose-6-phosphate + Quinol in the cytosol. Arbutin 6-phosphate glucohydrolase (EC 3.2.1.86), encoded by VP_RS16150 [VPA0180] and VP_RS12915 [VP2634] and VP_RS23260 [VPA1695].
- Maltose + Maltohexaose ⇌ D-Glucose + Maltoheptaose in the cytosol. Amylomaltase (maltohexaose) (EC 2.4.1.25), encoded by malQ [VPA1619].

Genes: VP_RS20605, VP_RS01780, VP_RS16150, VP_RS12915, VP_RS23260, malQ

Subsystem: Alternate Carbon Metabolism